Porphyrin and chlorophyll metabolism in an organism or community that the file does not name
Subsystem of Lactobacillus_SEED_model (Devlin-Moyer/macaw), a genome-scale metabolic model of an organism or community that the file does not name. It holds 17 reactions and 4 genes.
The model file names no subsystems; reactions are grouped by the subsystem or pathway that their identifiers have in BiGG, VMH, KEGG or MetaCyc, so a group may be only a fragment of its pathway.

1. L-Glutamate:tRNA(Glu) ligase (AMP-forming), EC 6.1.1.17, 6.1.1.24
   ATP + L-Glutamate + tRNA-Glu -> PPi + AMP + H+ + L-Glutamyl-tRNA-Glu  (cytosol_0)
   Genes: NC_004567.2_prot_YP_004888603.1_507

2. precorrin-8X methylmutase, EC 5.4.1.2, 5.4.99.60
   2 H+ + Cobalt-precorrin 8 <-> Cobyrinate  (cytosol_0)
   Genes: NC_004567.2_prot_YP_004888743.1_647

3. Precorrin 8X 11,12-methylmutase, EC 5.4.1.2, 5.4.99.61
   3 H+ + Precorrin 8 <-> Hydrogenobyrinate  (cytosol_0)
   Genes: NC_004567.2_prot_YP_004888743.1_647

4. protoheme ferro lyase protoporphyrin forming, EC 4.99.1.1
   Protoporphyrin + Fe2+ <-> Heme + 2 H+  (cytosol_0)
   Genes: NC_004567.2_prot_YP_004889178.1_1074

5. Protoporphyrinogen-IX:oxygen oxidoreductase, EC 1.3.3.4
   6 H2O + 2 Protoporphyrin -> 2 ProtoporphyrinogenIX + 3 O2  (cytosol_0)
   Genes: unknown gene

6. Coproporphyrinogen:oxygen oxidoreductase(decarboxylating), EC 1.3.3.3
   ProtoporphyrinogenIX + 2 H2O + 2 CO2 -> O2 + CoproporphyrinogenIII + 2 H+  (cytosol_0)
   Genes: unknown gene

7. Uroporphyrinogen-III carboxy-lyase, EC 4.1.1.37
   CoproporphyrinogenIII + 4 CO2 -> UroporphyrinogenIII + 4 H+  (cytosol_0)
   Genes: unknown gene

8. S-Adenosyl-L-methionine:uroporphyrin-III C-methyltransferase, EC 2.1.1.107
   UroporphyrinogenIII + 2 S-Adenosyl-L-methionine -> Precorrin 2 + 2 S-Adenosyl-homocysteine + H+  (cytosol_0)
   Genes: unknown gene

9. S-Adenosyl-L-methionine:uroporphyrin-III C-methyltransferase, EC 1.3.1.76
   NAD + Precorrin 2 -> Sirohydrochlorin + 2 H+ + NADH  (cytosol_0)
   Genes: unknown gene

10. S-Adenosyl-L-methionine:uroporphyrin-III C-methyltransferase, EC 4.99.1.4
   Sirohydrochlorin + Fe2+ -> 2 H+ + Siroheme  (cytosol_0)
   Genes: unknown gene

11. Nicotinate nucleotide dimethylbenzimidazole phospho D ribosyltransferase, EC 2.4.2.21
   Dimethylbenzimidazole + Nicotinate ribonucleotide -> H+ + Niacin + alpha-Ribazole 5'-phosphate  (cytosol_0)
   Genes: unknown gene

12. alpha-ribazole 5-phosphate phosphatase, EC 3.1.3.73
   alpha-Ribazole 5'-phosphate + H2O -> Phosphate + alpha-Ribazole  (cytosol_0)
   Genes: unknown gene

13. Adenosylcobalamin 5'-phosphate synthase, EC 2.7.8.26
   Adenosylcobinamide-GDP + alpha-Ribazole -> Calomide + GMP + H+  (cytosol_0)
   Genes: unknown gene

14. ATP:cobinamide Cobeta-adenosyltransferase, EC 2.5.1.17
   Cobinamide + H+ + ATP -> Triphosphate + Adenosyl cobinamide  (cytosol_0)
   Genes: unknown gene

15. Adenosyl cobinamide kinase, EC 2.7.1.156
   ATP + Adenosyl cobinamide <-> ADP + H+ + Adenosyl cobinamide phosphate  (cytosol_0)
   Genes: NC_004567.2_prot_YP_004891033.1_2896

16. rxn04413, EC 2.7.1.156
   GTP + Adenosyl cobinamide <-> GDP + H+ + Adenosyl cobinamide phosphate  (cytosol_0)
   Genes: NC_004567.2_prot_YP_004891033.1_2896

17. Adenosyl cobinamide phosphate guanyltransferase, EC 2.7.7.62
   Adenosyl cobinamide phosphate + GTP -> Adenosylcobinamide-GDP + H+ + PPi  (cytosol_0)
   Genes: unknown gene